Fatty acid biosynthesis in Escherichia coli KTE154
Subsystem of AGORA2 Escherichia coli KTE154, a genome-scale metabolic model of Escherichia coli KTE154, version 2.01. It holds 3 reactions and 2 genes.

- 3-Hydroxy-OPC4-CoA + NAD+ <-> 3-Oxo-OPC4-CoA + H+ + NADH in the cytosol. 3-Hydroxy-OPC4-CoA :NAD+ Oxidoreductase, encoded by A317_RS01820 or A317_RS09900.
- 3-Hydroxy-OPC6-CoA + NAD+ <-> 3-Oxo-OPC6-CoA + H+ + NADH in the cytosol. 3-Hydroxy-OPC6-CoA:NAD+ Oxidoreductase, encoded by A317_RS09900 or A317_RS01820.
- 3-Hydroxy-OPC8-CoA + NAD+ <-> 3-Oxo-OPC8-CoA + H+ + NADH in the cytosol. 3-Hydroxy-OPC8-CoA:NAD+ Oxidoreductase, encoded by A317_RS01820 or A317_RS09900.